NAD salvage pathway II (PNC IV cycle) in Thalassiosira pseudonana
Subsystem of phaeogem Thalassiosira pseudonana, a genome-scale metabolic model of Thalassiosira pseudonana. It holds 4 reactions and 4 genes.

1. NAD+ phosphohydrolase
   NAD+ + H2O → AMP + β-nicotinamide D-ribonucleotide + 2 H+  (cytosol)
   Genes: THAPSDRAFT_268408

2. ATP:nicotinamide-nucleotide adenylyltransferase
   β-nicotinate D-ribonucleotide + ATP + H+ → nicotinate adenine dinucleotide + diphosphate  (cytosol)
   Genes: (THAPSDRAFT_38925) or (THAPSDRAFT_19541)

3. glutamine-dependent NAD(+) synthetase
   ATP + nicotinate adenine dinucleotide + L-glutamine + H2O → NAD+ + H+ + L-glutamate + AMP + diphosphate  (cytosol)
   Genes: THAPS_269255

4. Deamino-NAD+:ammonia ligase (AMP-forming)
   ammonium + ATP + nicotinate adenine dinucleotide → H+ + AMP + diphosphate + NAD+  (cytosol)
   Genes: THAPS_269255

Genes: THAPS_269255, THAPSDRAFT_268408, THAPSDRAFT_38925, THAPSDRAFT_19541